One subsystem of Shigella_2 (cgj-tang/MAMBO_MCMC_run), a genome-scale metabolic model of Shigella boydii CDC 3083-94: 3 reactions and 7 genes.
The model file names no subsystems; reactions are grouped by the subsystem or pathway that their identifiers have in BiGG, VMH, KEGG or MetaCyc, so a group may be only a fragment of its pathway.

1. 4-hydroxy-5-phenyltetrahydro-1,3-oxazin-2-one:NAD+ oxidoreductase, EC 1.1.1.1
   NAD + 4-Hydroxy-5-phenyltetrahydro-1,3-oxazin-2-one <=> NADH + H+ + 5-Phenyl-1,3-oxazinane-2,4-dione  (cytosol_0)
   Genes: (fig|344609.11.peg.1543) or (fig|344609.11.peg.1929) or (fig|344609.11.peg.1927) or (fig|344609.11.peg.4389) or (fig|344609.11.peg.5252) or (fig|344609.11.peg.4752) or (fig|344609.11.peg.1928)

2. alcophosphamide:NAD+ oxidoreductase, EC 1.1.1.1
   NADH + H+ + Aldophosphamide <=> NAD + Alcophosphamide  (cytosol_0)
   Genes: (fig|344609.11.peg.1543) or (fig|344609.11.peg.4389) or (fig|344609.11.peg.5252) or (fig|344609.11.peg.1928) or (fig|344609.11.peg.4752) or (fig|344609.11.peg.1929) or (fig|344609.11.peg.1927)

3. 2-phenyl-1,3-propanediol monocarbamate:NAD+ oxidoreductase, EC 1.1.1.1
   NAD + 2-Phenyl-1,3-propanediol monocarbamate <=> NADH + H+ + 3-Carbamoyl-2-phenylpropionaldehyde  (cytosol_0)
   Genes: (fig|344609.11.peg.1927) or (fig|344609.11.peg.1929) or (fig|344609.11.peg.4389) or (fig|344609.11.peg.1928) or (fig|344609.11.peg.5252) or (fig|344609.11.peg.4752) or (fig|344609.11.peg.1543)

Genes: fig|344609.11.peg.1543, fig|344609.11.peg.1929, fig|344609.11.peg.1927, fig|344609.11.peg.4389, fig|344609.11.peg.5252, fig|344609.11.peg.4752, fig|344609.11.peg.1928

Subsystem: Drug metabolism - cytochrome P450